# Lipopolysaccharide biosynthesis - Ralstonia pickettii 12J
KEGG pathway rpi00540
Organism: Ralstonia pickettii 12J (Prokaryotes > Bacteria > Betaproteobacteria > Ralstonia)
Genes are placed on KEGG's reference pathway by orthology. The organism may not use every step.
Class: Metabolism > Glycan biosynthesis and metabolism

Lipopolysaccharide (LPS) is the major component of the outer membrane of Gram-negative bacteria consisting of three domains: a hydrophobic anchor called lipid A, a non-repeating core oligosaccharide (OS) and a repetitive glycan polymer called O-antigen or O-polysaccharide (O-PS). The enzymes for the biosynthesis of lipid A are well conserved among Gram-negative bacterial species. The core OS connecting lipid A with O-antigen is divided into inner and outer parts. Five core types, K-12 and R1-R4, are identified in Escherichia coli, with the common inner part composed of Kdo (ketodeoxyoctulosonic acid) and Hep (heptose) residues and the outer part made of various sugar residues. O-antigen is the most variable part used for serotyping of pathogenic Escherichia coli, where about 170 types are known. All three domains are involved in toxicity, pathogenicity, antimicrobial resistance and other activities.

KDO2-lipid A biosynthesis, Raetz pathway, LpxL-LpxM type (module M00060, partly present):
(1) UDP-N-acetyl-alpha-D-glucosamine => UDP-3-O-(3-hydroxytetradecanoyl)-N-acetylglucosamine. (3R)-3-Hydroxytetradecanoyl-[acyl-carrier protein] + UDP-N-acetyl-alpha-D-glucosamine <=> Acyl-carrier protein + UDP-3-O-(3-hydroxytetradecanoyl)-N-acetylglucosamine (R04567, EC 2.3.1.129). Catalysed by UDP-N-acetylglucosamine acyltransferase: Rpic_1290.
(2) UDP-3-O-(3-hydroxytetradecanoyl)-N-acetylglucosamine => UDP-3-O-(3-hydroxytetradecanoyl)-D-glucosamine. UDP-3-O-(3-hydroxytetradecanoyl)-N-acetylglucosamine + H2O <=> UDP-3-O-(3-hydroxytetradecanoyl)-D-glucosamine + Acetate (R04587, EC 3.5.1.108). Catalysed by UDP-3-O-[3-hydroxymyristoyl] N-acetylglucosamine deacetylase: Rpic_1145, Rpic_3082.
(3) UDP-3-O-(3-hydroxytetradecanoyl)-D-glucosamine => UDP-2,3-bis(3-hydroxytetradecanoyl)glucosamine. UDP-3-O-(3-hydroxytetradecanoyl)-D-glucosamine + (3R)-3-Hydroxytetradecanoyl-[acyl-carrier protein] <=> UDP-2,3-bis(3-hydroxytetradecanoyl)glucosamine + Acyl-carrier protein (R04550, EC 2.3.1.191). Catalysed by UDP-3-O-[3-hydroxymyristoyl] glucosamine N-acyltransferase: Rpic_1288.
(4) UDP-2,3-bis(3-hydroxytetradecanoyl)glucosamine => Lipid X. UDP-2,3-bis(3-hydroxytetradecanoyl)glucosamine + H2O <=> UMP + Lipid X (R04549, EC 3.6.1.54). Catalysed by UDP-2,3-diacylglucosamine hydrolase: Rpic_1004.
(5) UDP-2,3-bis(3-hydroxytetradecanoyl)glucosamine + Lipid X => Lipid A disaccharide. UDP-2,3-bis(3-hydroxytetradecanoyl)glucosamine + Lipid X <=> UDP + Lipid A disaccharide (R04606, EC 2.4.1.182). Catalysed by lipid-A-disaccharide synthase: Rpic_1291.
(6) Lipid A disaccharide => 2,3,2'3'-Tetrakis(3-hydroxytetradecanoyl)-D-glucosaminyl-1,6-beta-D-glucosamine 1,4'-bisphosphate. ATP + Lipid A disaccharide <=> ADP + 2,3,2'3'-Tetrakis(3-hydroxytetradecanoyl)-D-glucosaminyl-1,6-beta-D-glucosamine 1,4'-bisphosphate (R04657, EC 2.7.1.130). Catalysed by tetraacyldisaccharide 4'-kinase: Rpic_2807.
(7) 2,3,2'3'-Tetrakis(3-hydroxytetradecanoyl)-D-glucosaminyl-1,6-beta-D-glucosamine 1,4'-bisphosphate => 3-Deoxy-D-manno-octulosonyl-lipid IV(A). 2,3,2'3'-Tetrakis(3-hydroxytetradecanoyl)-D-glucosaminyl-1,6-beta-D-glucosamine 1,4'-bisphosphate + CMP-3-deoxy-D-manno-octulosonate <=> 3-Deoxy-D-manno-octulosonyl-lipid IV(A) + CMP (R04658, EC 2.4.99.12). Catalysed by 3-deoxy-D-manno-octulosonic-acid transferase: Rpic_0643.
(8) 3-Deoxy-D-manno-octulosonyl-lipid IV(A) => KDO2-lipid IVA. 3-Deoxy-D-manno-octulosonyl-lipid IV(A) + CMP-3-deoxy-D-manno-octulosonate <=> KDO2-lipid IVA + CMP (R05074, EC 2.4.99.13). Catalysed by 3-deoxy-D-manno-octulosonic-acid transferase: Rpic_0643.
(9) KDO2-lipid IVA => Lauroyl-KDO2-lipid IV(A). Dodecanoyl-[acyl-carrier protein] + KDO2-lipid IVA <=> Lauroyl-KDO2-lipid IV(A) + Acyl-carrier protein (R05146, EC 2.3.1.241). Catalysed by Kdo2-lipid IVA lauroyltransferase/acyltransferase: Rpic_0037, Rpic_0038.
(10) Lauroyl-KDO2-lipid IV(A) => KDO2-lipid A. Reaction R05075. No gene is listed for this step.

Further reactions:
- Lipid IVB => Deacyl-lipid IVB. Lipid IVB + H2O <=> Deacyl-lipid IVB + (R)-3-Hydroxymyristic acid (R12198, EC 3.1.1.-). Catalysed by lipid A 3-O-deacylase: Rpic_4180.
- 2,3,2'3'-Tetrakis(3-hydroxytetradecanoyl)-D-glucosaminyl-1,6-beta-D-glucosamine 1,4'-bisphosphate => Deacyl-lipid IVA. 2,3,2'3'-Tetrakis(3-hydroxytetradecanoyl)-D-glucosaminyl-1,6-beta-D-glucosamine 1,4'-bisphosphate + H2O <=> Deacyl-lipid IVA + (R)-3-Hydroxymyristic acid (R12199, EC 3.1.1.-). Catalysed by lipid A 3-O-deacylase: Rpic_4180.
- KDO2-lipid A => (S)-2-Hydroxymyristate-modified lipid A. KDO2-lipid A + 2-Oxoglutarate + Oxygen <=> (S)-2-Hydroxymyristate-modified lipid A + Succinate + CO2 (R12210, EC 1.14.11.-). Catalysed by beta-hydroxylase: Rpic_2078.
- Octadecanoyl-[acyl-carrier protein] + H. pylori KDO2-lipid IVA <=> Stearoyl-KDO2-lipid IVA + Acyl-carrier protein (R12193, EC 2.3.1.-). Catalysed by Kdo2-lipid IVA lauroyltransferase/acyltransferase: Rpic_0037, Rpic_0038.
- 3-Deoxy-D-manno-octulosonyl-lipid IV(A) + CMP-3-deoxy-D-manno-octulosonate <=> Di[3-deoxy-D-manno-octulosonyl]-lipid IV(A) + CMP (R06285, EC 2.4.99.13). Catalysed by 3-deoxy-D-manno-octulosonic-acid transferase: Rpic_0643.

Other genes on the map:
- Rpic_0642: lipopolysaccharide heptosyltransferase I [K02841; EC 2.4.99.23]
- Rpic_0486: lipopolysaccharide heptosyltransferase II [K02843; EC 2.4.99.24]
